Histidine metabolism in Escherichia coli KTE17
Subsystem of AGORA2 Escherichia coli KTE17, a genome-scale metabolic model of Escherichia coli KTE17, version 2.01. It holds 16 reactions and 18 genes.

1. ATP phosphoribosyltransferase (ATPPRT), EC 2.4.2.17
   ATP + 5-Phospho-alpha-D-ribose 1-diphosphate -> Diphosphate + 1-(5-Phosphoribosyl)-ATP  (cytosol)
   Genes: 1169336.3.2584_1.peg
   MetaNetX MNXR68424

2. phosphoribosyl-ATP pyrophosphatase (PRATPP), EC 3.6.1.31
   H2O + 1-(5-Phosphoribosyl)-ATP -> H+ + Diphosphate + 1-(5-Phosphoribosyl)-AMP  (cytosol)
   Genes: 1169336.3.2591_5_4.peg
   MetaNetX MNXR4426

3. phosphoribosyl-AMP cyclohydrolase (PRAMPC), EC 3.5.4.19
   H2O + 1-(5-Phosphoribosyl)-AMP -> 1-(5-Phosphoribosyl)-5-[(5-phosphoribosylamino)methylideneamino]imidazole-4-carboxamide  (cytosol)
   Genes: 1169336.3.2591_5_4.peg
   MetaNetX MNXR4424

4. 1-(5-phosphoribosyl)-5-[(5-phosphoribosylamino)methylideneamino)imidazole-4-carboxamide isomerase (PRMICI), EC 5.3.1.16
   1-(5-Phosphoribosyl)-5-[(5-phosphoribosylamino)methylideneamino]imidazole-4-carboxamide <-> 5-[(5-phospho-1-deoxyribulos-1-ylamino)methylideneamino]-1-(5-phosphoribosyl)imidazole-4-carboxamide  (cytosol)
   Genes: 1169336.3.2589_6.peg
   MetaNetX MNXR4439

5. Imidazole-glycerol-3-phosphate synthase (IG3PS), EC 2.4.2.-
   L-glutamine + 5-[(5-phospho-1-deoxyribulos-1-ylamino)methylideneamino]-1-(5-phosphoribosyl)imidazole-4-carboxamide -> 5-Amino-1-(5-Phospho-D-ribosyl)imidazole-4-carboxamide + D-erythro-1-(Imidazol-4-yl)glycerol 3-phosphate + L-glutamate + H+  (cytosol)
   Genes: 1169336.3.2588_7.peg
   MetaNetX MNXR31741

6. imidazoleglycerol-phosphate dehydratase (IGPDH), EC 4.2.1.19
   D-erythro-1-(Imidazol-4-yl)glycerol 3-phosphate -> H2O + 3-(Imidazol-4-yl)-2-oxopropyl phosphate  (cytosol)
   Genes: 1169336.3.2587_11_8.peg
   MetaNetX MNXR3090

7. Histidinol-phosphate aminotransferase (EC 2.6.1.9) (HSTPTr)
   2-Oxoglutarate + L-Histidinol phosphate <-> L-glutamate + 3-(Imidazol-4-yl)-2-oxopropyl phosphate  (cytosol)
   Genes: 1169336.3.2586_9.peg
   MetaNetX MNXR31722

8. formimidoylglutamase (FGLU), EC 3.5.3.8
   N-Formimidoyl-L-glutamate + H2O + H+ -> Formamide + L-glutamate  (cytosol)
   Genes: WE1_RS21800
   MetaNetX MNXR33152

9. histidinol-phosphatase (HISTP), EC 3.1.3.15
   H2O + L-Histidinol phosphate -> L-Histidinol + phosphate  (cytosol)
   Genes: 1169336.3.2587_11_8.peg
   MetaNetX MNXR2969

10. histidinol dehydrogenase (HISTD), EC 1.1.1.23
   H2O + L-Histidinol + 2 NAD+ -> 3 H+ + L-histidine + 2 NADH  (cytosol)
   Genes: 1169336.3.2585_15.peg
   MetaNetX MNXR2968

11. Histidine Decarboxylase (HISDC), EC 4.1.1.22, 4.1.1.28
   H+ + L-histidine -> CO2 + Histamine  (cytosol)
   Genes: WP_001005579.1 or WE1_RS00565
   Rhea 20843; KEGG R01167; MetaNetX MNXR100581

12. L-histidinol:NAD+ oxidoreductase (HISTDOX)
   L-Histidinol + NAD+ <-> H+ + L-Histidinal + NADH  (cytosol)
   Genes: (WE1_RS10385 or WP_001524971.1) or (WP_001524971.1 or WE1_RS10385)
   MetaNetX MNXR58251

13. L-histidinal:NAD+ oxidoreductase (HISTLOX)
   H2O + L-Histidinal + NAD+ -> 2 H+ + L-histidine + NADH  (cytosol)
   Genes: (WE1_RS10385 or WP_001524971.1) or (WE1_RS10385 or WP_001524971.1)
   MetaNetX MNXR59227

14. Imidazole Acetaldeyde Dehydrogenase (IMACTD), EC 1.2.1.3
   H2O + imidazole-4-acetaldehyde + NAD+ -> 2 H+ + imidazol-4-ylacetate + NADH  (cytosol)
   Genes: WP_000115933.1 or WP_000183978.1 or WP_001075686.1 or WP_000153502.1
   Rhea 31062; KEGG R04065; MetaNetX MNXR95745

15. iad[c] amidohydrolase (INHINDH), EC 3.5.1.4
   H2O + Indole-3-acetamide -> indole-3-acetate + Ammonium  (cytosol)
   Genes: WE1_RS18455
   MetaNetX MNXR81679

16. N-Formyl-L-aspartate amidohydrolase (NFASPAH)
   H2O + N-Formyl-L-aspartate <-> L-aspartate + Formate  (cytosol)
   Genes: WE1_RS11840